halo_metacycmodel_50 (Halo-GEM): glucose and glucose-1-phosphate degradation
Organism: an organism that the file does not name
3 reactions and 4 genes.

reaction | equation | compartment | EC | gene rule | PMID
glucokinase;alpha-D-glucopyranose 6-kinase;ATP:D-glucose 6-phosphotransferase;hexokinase | ATP + D-Glucose → ADP + D-glucose-6-phosphate + H+ | system | 2.7.1.1, 2.7.1.2 | g3433 | -
phosphoglucomutase;alpha-phosphoglucomutase | alpha-D-glucopyranose 1-phosphate ⇌ D-glucose-6-phosphate | system | 5.4.2.2 | g0542 or g2440 | -
glucose dehydrogenase;D-glucose dehydrogenase | D-Glucose + UQ → D-glucono-1,5-lactone + UQH2 | system | 1.1.5.2 | g2799 | -

Genes: g3433, g2799, g0542, g2440